698957.3 (emmamglass/bacterialvaginosis_interactions): Purine metabolism
Organism: Gardnerella vaginalis 1500E
60 reactions and 52 genes.
The model file names no subsystems; reactions are grouped by the subsystem or pathway that their identifiers have in BiGG, VMH, KEGG or MetaCyc, so a group may be only a fragment of its pathway.
The model names genes by KEGG entries, such as pmob:HG718_01310. These are probably homologs, not this organism's own genes.

1. Sulfate Adenylyltransferase, EC 2.7.7.4
   PPi + APS → ATP + Sulfate  (cytosol)
   Genes: pmob:HG718_01310 or gak:X907_0578 or abq:ABAZ39_06030 or rpe:RPE_1761 or rpd:RPD_1153

2. Adenylylsulfate Kinase, EC 2.7.1.25
   ATP + APS ⇌ 3-phosphoadenylylsulfate + ADP + H+  (cytosol)
   Genes: pmob:HG718_01310 or gak:X907_0578 or abq:ABAZ39_06030 or rpe:RPE_1761 or rpd:RPD_1153

3. Phosphoribosylaminoimidazole-Succinocarboxamide Synthetase, EC 6.3.2.6
   L-Aspartate + 5'-Phosphoribosyl-4-carboxy-5-aminoimidazole + ATP → SAICAR + ADP + Phosphate + 2 H+  (cytosol)
   Genes: gva:HMPREF0424_1030

4. 6-N-(1,2-Dicarboxyethyl)Amp Amp-Lyase, EC 4.3.2.2
   SAICAR ⇌ Fumarate + AICAR  (cytosol)
   Genes: gva:HMPREF0424_0707

5. 6-N-(1,2-dicarboxyethyl)AMP AMP-lyase, EC 4.3.2.2
   Adenylosuccinate ⇌ AMP + Fumarate  (cytosol)
   Genes: gva:HMPREF0424_0707

6. 10-Formyltetrahydrofolate:5'-phosphoribosyl-5-amino-4-, EC 2.1.2.3
   10-Formyltetrahydrofolate + AICAR ⇌ FAICAR + Tetrahydrofolate  (cytosol)
   Genes: gva:HMPREF0424_0832

7. Phosphoribosylglycinamide Formyltransferase, EC 2.1.2.2
   10-Formyltetrahydrofolate + GAR ⇌ H+ + Tetrahydrofolate + N-Formyl-GAR  (cytosol)
   Genes: gva:HMPREF0424_1029

8. Phosphoribosylformylglycinamidine Synthase, EC 6.3.5.3
   H2O + ATP + L-Glutamine + N-Formyl-GAR → ADP + Phosphate + L-Glutamate + H+ + 5'-Phosphoribosylformylglycinamidine  (cytosol)
   Genes: gva:HMPREF0424_1031

9. Phosphoribosylformylglycinamidine Cyclo-Ligase, EC 6.3.3.1
   5'-Phosphoribosylformylglycinamidine + ATP ⇌ Phosphate + AIR + ADP + H+  (cytosol)
   Genes: gva:HMPREF0424_1033 or erm:EYR00_11420

10. 5-Amino-1-(5-Phospho-D-Ribosyl)Imidazole:Carbon-Dioxide Ligase (Adp-Forming), EC 6.3.4.18
   ATP + H2CO3 + AIR → 5-phosphoribosyl-5-carboxyaminoimidazole + ADP + Phosphate + 2 H+  (cytosol)
   Genes: gva:HMPREF0424_1039

11. IMP 1,2-hydrolase (decyclizing), EC 2.1.2.3, 3.5.4.10
   FAICAR → H2O + IMP  (cytosol)
   Genes: gva:HMPREF0424_0832

12. ADENYLOSUCCINATE-SYNTHASE-RXN, EC 6.3.4.4
   GTP + L-Aspartate + IMP → Adenylosuccinate + Phosphate + GDP + 2 H+  (cytosol)
   Genes: gva:HMPREF0424_0115

13. IMP dehydrogenase, EC 1.1.1.205
   H2O + NAD + IMP ⇌ NADH + H+ + XMP  (cytosol)
   Genes: gva:HMPREF0424_0814 or gvg:HMPREF0421_20943

14. Gmp Synthetase, EC 6.3.4.1, 6.3.5.2
   ATP + NH3 + XMP → PPi + AMP + 3 H+ + GMP  (cytosol)
   Genes: gva:HMPREF0424_0626

15. Guanylate Kinase, EC 2.7.4.8
   ATP + H+ + GMP ⇌ ADP + GDP  (cytosol)
   Genes: gva:HMPREF0424_0915

16. 5'-AMP nucleotidase, EC 3.1.3.5
   H2O + GMP ⇌ Phosphate + Guanosine  (cytosol)
   Genes: bana:BARAN1_0251

17. Guanosine ribohydrolase, EC 3.2.2.1
   Guanosine + H2O ⇌ Guanine + beta-D-Ribofuranose  (cytosol)
   Genes: gva:HMPREF0424_0577 or gvg:HMPREF0421_21146

18. Diphosphate 5-Phospho-Alpha-D-Ribosyltransferase, EC 2.4.2.22, 2.4.2.7, 2.4.2.8
   Guanine + PRPP → GMP + PPi + H+  (cytosol)
   Genes: gva:HMPREF0424_1133 or syf:Synpcc7942_2454 or gva:HMPREF0424_0364 or gva:HMPREF0424_0834

19. Guanine Deaminase, EC 3.5.4.3
   H2O + H+ + Guanine → NH3 + XAN  (cytosol)
   Genes: rru:Rru_A0650

20. Xmp:Pyrophosphate Phosphoribosyltransferase, EC 2.4.2.22, 2.4.2.8
   XAN + PRPP → XMP + PPi + H+  (cytosol)
   Genes: gva:HMPREF0424_1133 or gva:HMPREF0424_0364

21. GMP synthase, EC 6.3.5.2
   H2O + ATP + L-Glutamine + XMP → PPi + AMP + L-Glutamate + 3 H+ + GMP  (cytosol)
   Genes: gva:HMPREF0424_0626

22. Xanthosine 5'-Phosphate Phosphohydrolase, EC 3.1.3.5
   H2O + XMP → Phosphate + Xanthosine  (cytosol)
   Genes: bana:BARAN1_0251

23. RXN0-363, EC 3.2.2.1, 3.2.2.8
   Xanthosine + H2O ⇌ D-Ribose + XAN  (cytosol)
   Genes: gva:HMPREF0424_0577 or gvg:HMPREF0421_21146

24. Inosinase, EC 3.2.2.1, 3.2.2.2
   Inosine + H2O ⇌ HYXN + beta-D-Ribofuranose  (cytosol)
   Genes: gva:HMPREF0424_0577 or gvg:HMPREF0421_21146

25. Hypoxanthine Phosphoribosyltransferase, EC 2.4.2.8
   HYXN + PRPP → IMP + PPi + H+  (cytosol)
   Genes: gva:HMPREF0424_1133

26. 5'-AMP nucleotidase, EC 3.1.3.5, 3.1.3.99
   H2O + IMP ⇌ Phosphate + Inosine  (cytosol)
   Genes: bana:BARAN1_0251

27. N-Ribosyladenine Ribohydrolase, EC 3.2.2.1, 3.2.2.7
   Adenosine + H2O ⇌ Adenine + beta-D-Ribofuranose  (cytosol)
   Genes: gva:HMPREF0424_0577 or gvg:HMPREF0421_21146

28. ADENPRIBOSYLTRAN-RXN, EC 2.4.2.7, 2.4.2.8
   Adenine + PRPP → PPi + AMP + H+  (cytosol)
   Genes: gva:HMPREF0424_1133 or syf:Synpcc7942_2454 or gva:HMPREF0424_0834

29. Amp Phosphoribohydrolase, EC 3.2.2.4
   H2O + AMP ⇌ alpha-D-Ribose 5-phosphate + Adenine  (cytosol)
   Genes: prag:EKN56_03970

30. 2'-Deoxyguanosine 5'-diphosphate:oxidized-thioredoxin, EC 1.17.4.1
   GDP + trdrd ⇌ dGDP + H2O + trdox  (cytosol)
   Genes: gva:HMPREF0424_0176 or jpo:G7058_09485 or kcr:Kcr_0134 or gvh:HMPREF9231_0189

31. Dgmp Phosphotransferase, EC 2.7.4.12, 2.7.4.8
   dGMP + ATP + H+ ⇌ ADP + dGDP  (cytosol)
   Genes: gva:HMPREF0424_0915

32. dATP:pyruvate O2-phosphotransferase, EC 2.7.1.40
   Phosphoenolpyruvate + H+ + dGDP ⇌ Pyruvate + dGTP  (cytosol)
   Genes: gva:HMPREF0424_0607

33. GTP:pyruvate 2-O-phosphotransferase, EC 2.7.1.40
   GDP + Phosphoenolpyruvate + H+ ⇌ Pyruvate + GTP  (cytosol)
   Genes: gva:HMPREF0424_0607

34. dATP:pyruvate 2-O-phosphotransferase, EC 2.7.1.40
   Phosphoenolpyruvate + H+ + dADP ⇌ dATP + Pyruvate  (cytosol)
   Genes: gva:HMPREF0424_0607

35. 2'-Deoxyguanosine 5'-triphosphate diphosphohydrolase, EC 3.6.1.-, 3.6.1.19
   dGTP + H2O → PPi + 2 H+ + dGMP  (cytosol)
   Genes: cst:CLOST_0588 or gva:HMPREF0424_0340

36. 2'-Deoxyguanosine 5'-monophosphate phosphohydrolase, EC 3.1.3.5
   H2O + dGMP → Deoxyguanosine + Phosphate  (cytosol)
   Genes: bana:BARAN1_0251

37. dGTP triphosphohydrolase, EC 3.1.5.1
   H2O + dGTP ⇌ Triphosphate + Deoxyguanosine + H+  (cytosol)
   Genes: gva:HMPREF0424_1051

38. 2'-Deoxyadenosine 5'-diphosphate:oxidized-thioredoxin, EC 1.17.4.1
   ADP + trdrd ⇌ dADP + H2O + trdox  (cytosol)
   Genes: gva:HMPREF0424_0176 or jpo:G7058_09485 or kcr:Kcr_0134 or gvh:HMPREF9231_0189

39. Atp:Damp Phosphotransferase, EC 2.7.4.11, 2.7.4.3
   ATP + H+ + dAMP ⇌ ADP + dADP  (cytosol)
   Genes: gva:HMPREF0424_0272

40. Gtp Diphosphokinase, EC 2.7.6.5
   GTP + ATP ⇌ Guanosine 5'-triphosphate,3'-diphosphate + AMP + 2 H+  (cytosol)
   Genes: gva:HMPREF0424_1091 or gvh:HMPREF9231_0300

41. Guanosine-5'-Triphosphate,3'-Diphosphate Pyrophosphatase, EC 3.6.1.11, 3.6.1.40
   H2O + Guanosine 5'-triphosphate,3'-diphosphate → Guanosine 3',5'-bis(diphosphate) + Phosphate + H+  (cytosol)
   Genes: gva:HMPREF0424_0667

42. P1,P4-Bis(5'-nucleosyl)-tetraphosphate nucleotidohydrolase, EC 3.6.1.17
   XppppX + H2O → XTP + H+ + XMP  (cytosol)
   Genes: pas:Pars_2202

43. XTP pyrophosphohydrolase, EC 3.6.1.-, 3.6.1.19, 3.6.1.66
   XTP + H2O → PPi + 2 H+ + XMP  (cytosol)
   Genes: cst:CLOST_0588 or gva:HMPREF0424_0340

44. Bis(5'-Nucleosyl)-Tetraphosphatase (Asymmetrical), EC 3.6.1.17
   GppppG + H2O → GTP + H+ + GMP  (cytosol)
   Genes: pas:Pars_2202

45. 2'-Deoxyinosine-5'-triphosphate pyrophosphohydrolase, EC 3.6.1.-, 3.6.1.19
   dITP + H2O → dIMP + PPi + 2 H+  (cytosol)
   Genes: cst:CLOST_0588 or gva:HMPREF0424_0340

46. GTP diphosphohydrolase (diphosphate-forming), EC 3.6.1.19, 3.6.1.8
   H2O + GTP → PPi + 2 H+ + GMP  (cytosol)
   Genes: cst:CLOST_0588 or gva:HMPREF0424_0340

47. Inosine 5'-triphosphate pyrophosphohydrolase, EC 3.6.1.-, 3.6.1.19, 3.6.1.8
   ITP + H2O → PPi + 2 H+ + IMP  (cytosol)
   Genes: cst:CLOST_0588 or gva:HMPREF0424_0340

48. 5-carboxyamino-1-(5-phospho-D-ribosyl)imidazole carboxymutase, EC 5.4.99.18
   5'-Phosphoribosyl-4-carboxy-5-aminoimidazole → 5-phosphoribosyl-5-carboxyaminoimidazole + H+  (cytosol)
   Genes: gva:HMPREF0424_1038

49. 3.6.4.9-RXN, EC 3.6.1.15, 3.6.1.3, 3.6.1.5
   H2O + ATP → ADP + Phosphate + H+  (cytosol)
   Genes: saf:SULAZ_1426 or opr:Ocepr_0567 or sta:STHERM_c14920 or cki:Calkr_2296

50. APS:ATP adenylyltransferase, EC 2.7.7.53
   ATP + APS → Sulfate + H+ + AppppA  (cytosol)
   Genes: noy:EXE57_16890

51. P1,P4-Bis(5'-Adenosyl)-Tetraphosphate Adenylohydrolase, EC 3.6.1.17, 3.6.1.61
   AppppA + H2O ⇌ ATP + AMP + H+  (cytosol)
   Genes: pas:Pars_2202

52. ADP:ATP adenylyltransferase, EC 2.7.7.53
   ATP + ADP → Phosphate + H+ + AppppA  (cytosol)
   Genes: noy:EXE57_16890

53. 1-(5'-Phosphoribosyl)-5-Amino-4-Imidazolecarboxamide:Pyrophosphate Phosphoribosyltransferase, EC 2.4.2.7
   5-Amino-4-imidazolecarboxyamide + PRPP → AICAR + PPi + H+  (cytosol)
   Genes: syf:Synpcc7942_2454 or gva:HMPREF0424_0834

54. Adenylate Cyclase, Nucleus, EC 4.6.1.1
   ATP → cAMP + PPi + H+  (cytosol)
   Genes: same:SAMCFNEI73_pA0217 or aba:Acid345_2395 or ter:Tery_3412 or arp:NIES39_A07050

55. Guanylate Cyclase, Nucleus, EC 4.6.1.1, 4.6.1.2
   GTP → cGMP + PPi + H+  (cytosol)
   Genes: same:SAMCFNEI73_pA0217 or aba:Acid345_2395 or ter:Tery_3412 or arp:NIES39_A07050

56. Glutamine Ribosylpyrophosphate 5-Phosphate Amidotransferase, EC 2.4.2.14
   H2O + L-Glutamine + PRPP → PPi + L-Glutamate + H+ + 5-Phosphoribosylamine  (cytosol)
   Genes: gva:HMPREF0424_1032

57. Phosphoribosylglycinamide Synthetase, EC 6.3.4.13
   Glycine + 5-Phosphoribosylamine + ATP → ADP + Phosphate + H+ + GAR  (cytosol)
   Genes: gva:HMPREF0424_1034

58. 5'-Nucleotidase, EC 3.1.3.5
   H2O + AMP → Phosphate + Adenosine  (cytosol)
   Genes: bana:BARAN1_0251

59. 2'-Deoxyadenosine 5'-monophosphate phosphohydrolase, EC 3.1.3.5
   dAMP + H2O → Deoxyadenosine + Phosphate  (cytosol)
   Genes: bana:BARAN1_0251

60. Adenylokinase, EC 2.7.4.3
   ATP + AMP + H+ ⇌ 2 ADP  (cytosol)
   Genes: gva:HMPREF0424_0272